KBase model GCF_000014125.1: Reactions with no subsystem (part 1 of 2)
Organism: Clostridium novyi NT
212 reactions and 153 genes.

1. citrate hydroxymutase, EC 4.2.1.3
   Citrate ⇌ Isocitrate  (cytosol)
   Genes: NT01CX_RS08380

2. (S,S)-Butane-2,3-diol:NAD+ oxidoreductase
   NAD + (S,S)-2,3-Butanediol ⇌ NADH + H+ + (S)-Acetoin  (cytosol)
   Genes: NT01CX_RS09350

3. [Acyl-carrier-protein] acetyltransferase
   CoA + Myristoyl-ACP ⇌ Myristoyl-CoA + ACP  (cytosol)
   Genes: fabD [NT01CX_RS00290]

4. myristoyl-glycerol-3-phosphate O-acyltransferase, EC 2.3.1.15
   Glycerol-3-phosphate + Myristoyl-CoA → CoA + 1-tetradecanoyl-sn-glycerol 3-phosphate  (cytosol)
   Genes: plsX [NT01CX_RS06635]

5. myristoyl-1-acylglycerol-3-phosphate O-acyltransferase, EC 2.3.1.51
   H+ + Myristoyl-CoA + 1-tetradecanoyl-sn-glycerol 3-phosphate → CoA + 1,2-ditetradecanoyl-sn-glycerol 3-phosphate  (cytosol)
   Genes: NT01CX_RS08385 and NT01CX_RS02610

6. stearyl-ACP:[acyl-carrier-protein] transferase, EC 2.3.1.3
   CoA + H+ + Octodecanoyl-ACP ⇌ strcoa + ACP  (cytosol)
   Genes: fabD [NT01CX_RS00290]

7. stearoyl-1-acylglycerol-3-phosphate O-acyltransferase, EC 2.3.1.51
   H+ + strcoa + 1-octadecanoyl-sn-glycerol 3-phosphate → CoA + 1,2-dioctadecanoyl-sn-glycerol 3-phosphate  (cytosol)
   Genes: NT01CX_RS08385 and NT01CX_RS02610

8. 13-methyl-tetra-decanoyl-ACP:[acyl-carrier-protein] transferase, EC 2.3.1.0
   CoA + 2 H+ + 13-methyl-tetra-decanoyl-ACP ⇌ fa3coa + ACP  (cytosol)
   Genes: fabD [NT01CX_RS00290]

9. isopentadecanoyl-glycerol-3-phosphate O-acyltransferase, EC 2.3.1.15
   Glycerol-3-phosphate + fa3coa → CoA + 1-isopentadecanoyl-sn-glycerol 3-phosphate  (cytosol)
   Genes: plsX [NT01CX_RS06635]

10. isopentadecanoyl-1-acylglycerol-3-phosphate O-acyltransferase, EC 2.3.1.51
   fa3coa + 1-isopentadecanoyl-sn-glycerol 3-phosphate → CoA + H+ + 1,2-diisopentadecanoyl-sn-glycerol 3-phosphate  (cytosol)
   Genes: NT01CX_RS08385 and NT01CX_RS02610

11. isopentadecanoyl-Diacylglycerol kinase, EC 2.7.1.107
   ATP + 1,2-Diisopentadecanoyl-sn-glycerol ⇌ ADP + 1,2-diisopentadecanoyl-sn-glycerol 3-phosphate  (cytosol)
   Genes: NT01CX_RS07920

12. isopentadecanoyl-phosphatidate cytidylyltransferase, EC 2.7.7.41
   CTP + 1,2-diisopentadecanoyl-sn-glycerol 3-phosphate ⇌ PPi + H+ + CDP-1,2-diisopentadecanoylglycerol  (cytosol)
   Genes: NT01CX_RS06270

13. isopentadecanoyl-CDPdiacylglycerol:sn-glycerol-3-phosphate 3-phosphatidyltransferase, EC 2.7.8.5
   Glycerol-3-phosphate + CDP-1,2-diisopentadecanoylglycerol ⇌ CMP + Diisopentadecanoylphosphatidylglycerophosphate  (cytosol)
   Genes: pgsA [NT01CX_RS06170]

14. isopentadecanoyl-CDPdiacylglycerol-serine O-phosphatidyltransferase, EC 2.7.8.8
   L-Serine + CDP-1,2-diisopentadecanoylglycerol → CMP + 2 H+ + Diisopentadecanoylphosphatidylserine  (cytosol)
   Genes: pssA [NT01CX_RS02565]

15. 2-methylbutanoyl-CoA:[acyl-carrier-protein] transferase, EC 2.3.1.0
   2-Methylbutyryl-CoA + ACP ⇌ CoA + H+ + 2-methylbutyryl-ACP  (cytosol)
   Genes: fabD [NT01CX_RS00290]

16. 4-methyl-3-oxo-hexanoyl-ACP:malonyl-[acyl-carrier-protein] C-acyltransferase (decarboxylating), EC 2.3.1.0
   Malonyl-acyl-carrierprotein- + 2-methylbutyryl-ACP → CO2 + ACP + 4-methyl-3-oxo-hexanoyl-ACP  (cytosol)
   Genes: NT01CX_RS00275 and fabF [NT01CX_RS00300]

17. 2-methylpropionyl-CoA:[acyl-carrier-protein] transferase, EC 2.3.1.0
   Isobutyryl-CoA + ACP ⇌ CoA + H+ + isobutyryl-ACP  (cytosol)
   Genes: fabD [NT01CX_RS00290]

18. 2-methylpropionyl-ACP:malonyl-[acyl-carrier-protein] C-acyltransferase (decarboxylating), EC 2.3.1.0
   Malonyl-acyl-carrierprotein- + isobutyryl-ACP → CO2 + ACP + 4-methyl-3-oxo-pentanoyl-ACP  (cytosol)
   Genes: NT01CX_RS00275 and fabF [NT01CX_RS00300]

19. 14-methyl-hexa-decanoyl-ACP:[acyl-carrier-protein] transferase, EC 2.3.1.0
   CoA + 2 H+ + 14-methyl-hexa-decanoyl-ACP ⇌ fa12coa + ACP  (cytosol)
   Genes: fabD [NT01CX_RS00290]

20. anteisoheptadecanoyl-1-acylglycerol-3-phosphate O-acyltransferase, EC 2.3.1.51
   fa12coa + 1-anteisoheptadecanoyl-sn-glycerol 3-phosphate → CoA + H+ + 1,2-dianteisoheptadecanoyl-sn-glycerol 3-phosphate  (cytosol)
   Genes: NT01CX_RS08385 and NT01CX_RS02610

21. anteisoheptadecanoyl-Diacylglycerol kinase, EC 2.7.1.107
   ATP + 1,2-Dianteisoheptadecanoyl-sn-glycerol ⇌ ADP + 1,2-dianteisoheptadecanoyl-sn-glycerol 3-phosphate  (cytosol)
   Genes: NT01CX_RS07920

22. anteisoheptadecanoyl-phosphatidate cytidylyltransferase, EC 2.7.7.41
   CTP + 1,2-dianteisoheptadecanoyl-sn-glycerol 3-phosphate ⇌ PPi + H+ + CDP-1,2-dianteisoheptadecanoylglycerol  (cytosol)
   Genes: NT01CX_RS06270

23. anteisoheptadecanoyl-CDPdiacylglycerol-serine O-phosphatidyltransferase, EC 2.7.8.8
   L-Serine + CDP-1,2-dianteisoheptadecanoylglycerol → CMP + 2 H+ + Dianteisoheptadecanoylphosphatidylserine  (cytosol)
   Genes: pssA [NT01CX_RS02565]

24. anteisoheptadecanoyl-phosphatidylserine decarboxylase, EC 4.1.1.65
   2 H+ + Dianteisoheptadecanoylphosphatidylserine → CO2 + Dianteisoheptadecanoylphosphatidylethanolamine  (cytosol)

25. GramPositiveBiomass auto biomass
   41.2914 ATP + 0.00793966 NAD + 0.00793966 NADP + 0.00793966 CoA + 0.00793966 FAD + 0.00793966 Pyridoxal phosphate + 0.00793966 S-Adenosyl-L-methionine + 0.261005 L-Glutamate + 0.00793966 Heme + 0.00793966 Mn2+ + 0.409331 Glycine + 0.00793966 Zn2+ + 0.267561 L-Alanine + 0.0424026 GTP + 0.323695 L-Lysine + 0.148326 L-Aspartate + 0.00793966 GSH + 0.00793966 Sulfate + 0.193398 L-Arginine + 0.0261242 CTP + 0.261005 L-Glutamine + 0.216753 L-Serine + 0.00793966 TPP + 0.00793966 Cu2+ + 0.113498 L-Methionine + 0.0282247 UTP + 0.00793966 Ca2+ + 0.0544956 L-Tryptophan + 0.176189 L-Phenylalanine + 41.257 H+ + 0.11104 L-Tyrosine + 0.056954 L-Cysteine + 0.00793966 Tetrahydrofolate + 0.00793966 Cl- + 0.34746 L-Leucine + 0.0191111 dATP + 0.00793966 Putrescine + 0.0819482 L-Histidine + 0.161028 L-Proline + 0.148326 L-Asparagine + 0.00793966 Co2+ + 0.307716 L-Valine + 0.186842 L-Threonine + 0.00793966 Calomide + 0.00793966 10-Formyltetrahydrofolate + 0.00793966 K+ + 0.00793966 Riboflavin + 0.0077681 dGTP + 0.00793966 Mg + 0.00793966 Spermidine + 0.270429 L-Isoleucine + 0.00793966 5-Methyltetrahydrofolate + 0.0077681 dCTP + 0.0191111 TTP + 0.00793966 Siroheme + 0.00180606 Bactoprenyl diphosphate + 0.00793966 Fe2+ + 0.00793966 fe3 + 0.00180606 tcam + 0.00793966 ACP + 0.00793966 2-Demethylmenaquinone 8 + 0.00793966 Menaquinone 8 + 0.00858713 phosphatidylethanolamine dioctadecanoyl + 0.00858713 Phosphatidylglycerol dioctadecanoyl + 0.00793966 Ubiquinone-8 + 0.00180606 Peptidoglycan polymer (n subunits) + 0.00180606 glycerol teichoic acid (n=45), linked, unsubstituted + 0.00180606 glycerol teichoic acid (n=45), linked, D-ala substituted + 0.00180606 glycerol teichoic acid (n=45), linked, glucose substituted + 0.00858713 Diisoheptadecanoylphosphatidylethanolamine + 0.00858713 Dianteisoheptadecanoylphosphatidylethanolamine + 0.00858713 Diisoheptadecanoylphosphatidylglycerol + 0.00858713 Dianteisoheptadecanoylphosphatidylglycerol + 0.00180606 Stearoyllipoteichoic acid (n=24), linked, unsubstituted + 0.00180606 Isoheptadecanoyllipoteichoic acid (n=24), linked, unsubstituted + 0.00180606 Anteisoheptadecanoyllipoteichoic acid (n=24), linked, unsubstituted + 0.00180606 Stearoyllipoteichoic acid (n=24), linked, glucose substituted + 0.00180606 Isoheptadecanoyllipoteichoic acid (n=24), linked, glucose substituted + 0.00180606 Anteisoheptadecanoyllipoteichoic acid (n=24), linked, glucose substituted + 0.00180606 Stearoyllipoteichoic acid (n=24), linked, N-acetyl-D-glucosamine + 0.00180606 Isoheptadecanoyllipoteichoic acid (n=24), linked, N-acetyl-D-glucosamine + 0.00180606 Anteisoheptadecanoyllipoteichoic acid (n=24), linked, N-acetyl-D-glucosamine + 0.00180606 Stearoyllipoteichoic acid (n=24), linked, D-alanine substituted + 0.00180606 Isoheptadecanoyllipoteichoic acid (n=24), linked, D-alanine substituted + 0.00180606 Anteisoheptadecanoyllipoteichoic acid (n=24), linked, D-alanine substituted + 0.00858713 Stearoylcardiolipin (B. subtilis) + 0.00858713 Isoheptadecanoylcardiolipin (B. subtilis) + 0.00858713 Anteisoheptadecanoylcardiolipin (B. subtilis) + Protein biosynthesis + DNA replication + RNA transcription → 45.354 H2O + 41.257 ADP + 41.2491 Phosphate + 0.184905 PPi + 0.00793966 Dimethylbenzimidazole + 0.00793966 Cobinamide + Biomass + 0.00793966 apo-ACP + 0.00722423 Peptidoglycan polymer (n-1 subunits)  (cytosol)

26. Peptidoglycan subunit synthesis
   Undecaprenyl-diphospho-N-acetylmuramoyl--N-acetylglucosamine-L-ala-D-glu-meso-2-6-diaminopimeloyl-D-ala-D-ala + Peptidoglycan polymer (n-1 subunits) ⇌ Bactoprenyl diphosphate + Peptidoglycan polymer (n subunits)  (cytosol)
   Genes: NT01CX_RS04645

27. Teichoic acid (glucose substituted) export, EC 3.6.3.40
   Prenol-45n teichoic acid-glucose substituted + Peptidoglycan polymer (n-1 subunits) → H+ + Undecaprenylphosphate + glycerol teichoic acid (n=45), linked, glucose substituted  (cytosol)

28. Teichoic acid (unsubstituted) export, EC 3.6.3.40
   Prenol-45n teichoic acid + Peptidoglycan polymer (n-1 subunits) → H+ + Undecaprenylphosphate + glycerol teichoic acid (n=45), linked, unsubstituted  (cytosol)

29. Teichoic acid (D-alanine substituted) export, EC 3.6.3.40
   Prenol-45n teichoic acid-alanine substituted + Peptidoglycan polymer (n-1 subunits) → H+ + Undecaprenylphosphate + glycerol teichoic acid (n=45), linked, D-ala substituted  (cytosol)

30. anteisoheptadecanoyl-CDPdiacylglycerol:sn-glycerol-3-phosphate 3-phosphatidyltransferase, EC 2.7.8.5
   Glycerol-3-phosphate + CDP-1,2-dianteisoheptadecanoylglycerol ⇌ CMP + Dianteisoheptadecanoylphosphatidylglycerophosphate  (cytosol)
   Genes: pgsA [NT01CX_RS06170]

31. anteisoheptadecanoyl-Phosphatidylglycerophosphate phosphohydrolase, EC 3.1.3.27
   H2O + Dianteisoheptadecanoylphosphatidylglycerophosphate → Phosphate + H+ + Dianteisoheptadecanoylphosphatidylglycerol  (cytosol)

32. anteisoheptadecanoyl-cardiolipin synthase
   2 Dianteisoheptadecanoylphosphatidylglycerol ⇌ Glycerol + Anteisoheptadecanoylcardiolipin (B. subtilis)  (cytosol)
   Genes: cls [NT01CX_RS01000]

33. stearoyl-cardiolipin synthase
   2 Phosphatidylglycerol dioctadecanoyl ⇌ Glycerol + Stearoylcardiolipin (B. subtilis)  (cytosol)
   Genes: cls [NT01CX_RS01000]

34. isoheptadecanoyl-cardiolipin synthase
   2 Diisoheptadecanoylphosphatidylglycerol ⇌ Glycerol + Isoheptadecanoylcardiolipin (B. subtilis)  (cytosol)
   Genes: cls [NT01CX_RS01000]

35. myristoyl-cardiolipin synthase
   2 Phosphatidylglycerol ditetradecanoyl ⇌ Glycerol + Myristoylcardiolipin (B. subtilis)  (cytosol)
   Genes: cls [NT01CX_RS01000]

36. isohexadecanoyl-cardiolipin synthase
   2 Diisohexadecanoylphosphatidylglycerol ⇌ Glycerol + Isohexadecanoylcardiolipin (B. subtilis)  (cytosol)
   Genes: cls [NT01CX_RS01000]

37. isopentadecanoyl-cardiolipin synthase
   2 Diisopentadecanoylphosphatidylglycerol ⇌ Glycerol + Isopentadecanoylcardiolipin (B. subtilis)  (cytosol)
   Genes: cls [NT01CX_RS01000]

38. palmitoyl-cardiolipin synthase
   2 Phosphatidylglycerol dihexadecanoyl ⇌ Glycerol + Palmitoylcardiolipin (B. subtilis)  (cytosol)
   Genes: cls [NT01CX_RS01000]

39. isotetradecanoyl-cardiolipin synthase
   2 Diisotetradecanoylphosphatidylglycerol ⇌ Glycerol + Isotetradecanoylcardiolipin (B. subtilis)  (cytosol)
   Genes: cls [NT01CX_RS01000]

40. anteisopentadecanoyl-cardiolipin synthase
   2 Dianteisopentadecanoylphosphatidylglycerol ⇌ Glycerol + Anteisopentadecanoylcardiolipin (B. subtilis)  (cytosol)
   Genes: cls [NT01CX_RS01000]

41. anteisoheptadecanoyl-glycerol-3-phosphate O-acyltransferase, EC 2.3.1.15
   Glycerol-3-phosphate + fa12coa → CoA + 1-anteisoheptadecanoyl-sn-glycerol 3-phosphate  (cytosol)
   Genes: plsX [NT01CX_RS06635]

42. 12-methyl-tetra-decanoyl-ACP:[acyl-carrier-protein] transferase, EC 2.3.1.0
   CoA + 2 H+ + 12-methyl-tetra-decanoyl-ACP ⇌ fa4coa + ACP  (cytosol)
   Genes: fabD [NT01CX_RS00290]

43. anteisopentadecanoyl-glycerol-3-phosphate O-acyltransferase, EC 2.3.1.15
   Glycerol-3-phosphate + fa4coa → CoA + 1-anteisopentadecanoyl-sn-glycerol 3-phosphate  (cytosol)
   Genes: plsX [NT01CX_RS06635]

44. anteisopentadecanoyl-1-acylglycerol-3-phosphate O-acyltransferase, EC 2.3.1.51
   fa4coa + 1-anteisopentadecanoyl-sn-glycerol 3-phosphate → CoA + H+ + 1,2-dianteisopentadecanoyl-sn-glycerol 3-phosphate  (cytosol)
   Genes: NT01CX_RS08385 and NT01CX_RS02610

45. anteisopentadecanoyl-phosphatidate cytidylyltransferase, EC 2.7.7.41
   CTP + 1,2-dianteisopentadecanoyl-sn-glycerol 3-phosphate ⇌ PPi + H+ + CDP-1,2-dianteisopentadecanoylglycerol  (cytosol)
   Genes: NT01CX_RS06270

46. anteisopentadecanoyl-CDPdiacylglycerol-serine O-phosphatidyltransferase, EC 2.7.8.8
   L-Serine + CDP-1,2-dianteisopentadecanoylglycerol → CMP + 2 H+ + Dianteisopentadecanoylphosphatidylserine  (cytosol)
   Genes: pssA [NT01CX_RS02565]

47. anteisopentadecanoyl-CDPdiacylglycerol:sn-glycerol-3-phosphate 3-phosphatidyltransferase, EC 2.7.8.5
   Glycerol-3-phosphate + CDP-1,2-dianteisopentadecanoylglycerol ⇌ CMP + Dianteisopentadecanoylphosphatidylglycerophosphate  (cytosol)
   Genes: pgsA [NT01CX_RS06170]

48. anteisopentadecanoyl-Diacylglycerol kinase, EC 2.7.1.107
   ATP + 1,2-Dianteisopentadecanoyl-sn-glycerol ⇌ ADP + 1,2-dianteisopentadecanoyl-sn-glycerol 3-phosphate  (cytosol)
   Genes: NT01CX_RS07920

49. 12-methyl-tridecanoyl-ACP:[acyl-carrier-protein] transferase, EC 2.3.1.0
   CoA + 2 H+ + 12-methyl-tridecanoyl-ACP ⇌ fa1coa + ACP  (cytosol)
   Genes: fabD [NT01CX_RS00290]

50. isotetradecanoyl-1-acylglycerol-3-phosphate O-acyltransferase, EC 2.3.1.51
   fa1coa + 1-isotetradecanoyl-sn-glycerol 3-phosphate → CoA + H+ + 1,2-diisotetradecanoyl-sn-glycerol 3-phosphate  (cytosol)
   Genes: NT01CX_RS08385 and NT01CX_RS02610

51. isotetradecanoyl-phosphatidate cytidylyltransferase, EC 2.7.7.41
   CTP + 1,2-diisotetradecanoyl-sn-glycerol 3-phosphate ⇌ PPi + H+ + CDP-1,2-diisotetradecanoylglycerol  (cytosol)
   Genes: NT01CX_RS06270

52. isotetradecanoyl-CDPdiacylglycerol-serine O-phosphatidyltransferase, EC 2.7.8.8
   L-Serine + CDP-1,2-diisotetradecanoylglycerol → CMP + 2 H+ + Diisotetradecanoylphosphatidylserine  (cytosol)
   Genes: pssA [NT01CX_RS02565]

53. isotetradecanoyl-CDPdiacylglycerol:sn-glycerol-3-phosphate 3-phosphatidyltransferase, EC 2.7.8.5
   Glycerol-3-phosphate + CDP-1,2-diisotetradecanoylglycerol ⇌ CMP + Diisotetradecanoylphosphatidylglycerophosphate  (cytosol)
   Genes: pgsA [NT01CX_RS06170]

54. isotetradecanoyl-Diacylglycerol kinase, EC 2.7.1.107
   ATP + 1,2-Diisotetradecanoyl-sn-glycerol ⇌ ADP + 1,2-diisotetradecanoyl-sn-glycerol 3-phosphate  (cytosol)
   Genes: NT01CX_RS07920

55. isotetradecanoyl-glycerol-3-phosphate O-acyltransferase, EC 2.3.1.15
   Glycerol-3-phosphate + fa1coa → CoA + 1-isotetradecanoyl-sn-glycerol 3-phosphate  (cytosol)
   Genes: plsX [NT01CX_RS06635]

56. 15-methyl-hexa-decanoyl-ACP:[acyl-carrier-protein] transferase, EC 2.3.1.0
   CoA + 2 H+ + 15-methyl-hexa-decanoyl-ACP ⇌ fa11coa + ACP  (cytosol)
   Genes: fabD [NT01CX_RS00290]

57. isoheptadecanoyl-glycerol-3-phosphate O-acyltransferase, EC 2.3.1.15
   Glycerol-3-phosphate + fa11coa → CoA + 1-isoheptadecanoyl-sn-glycerol 3-phosphate  (cytosol)
   Genes: plsX [NT01CX_RS06635]

58. isoheptadecanoyl-1-acylglycerol-3-phosphate O-acyltransferase, EC 2.3.1.51
   fa11coa + 1-isoheptadecanoyl-sn-glycerol 3-phosphate → CoA + H+ + 1,2-diisoheptadecanoyl-sn-glycerol 3-phosphate  (cytosol)
   Genes: NT01CX_RS08385 and NT01CX_RS02610

59. isoheptadecanoyl-Diacylglycerol kinase, EC 2.7.1.107
   ATP + 1,2-Diisoheptadecanoyl-sn-glycerol ⇌ ADP + 1,2-diisoheptadecanoyl-sn-glycerol 3-phosphate  (cytosol)
   Genes: NT01CX_RS07920

60. isoheptadecanoyl-phosphatidate cytidylyltransferase, EC 2.7.7.41
   CTP + 1,2-diisoheptadecanoyl-sn-glycerol 3-phosphate ⇌ PPi + H+ + CDP-1,2-diisoheptadecanoylglycerol  (cytosol)
   Genes: NT01CX_RS06270

61. isoheptadecanoyl-CDPdiacylglycerol-serine O-phosphatidyltransferase, EC 2.7.8.8
   L-Serine + CDP-1,2-diisoheptadecanoylglycerol → CMP + 2 H+ + Diisoheptadecanoylphosphatidylserine  (cytosol)
   Genes: pssA [NT01CX_RS02565]

62. isoheptadecanoyl-phosphatidylserine decarboxylase, EC 4.1.1.65
   2 H+ + Diisoheptadecanoylphosphatidylserine → CO2 + Diisoheptadecanoylphosphatidylethanolamine  (cytosol)

63. isoheptadecanoyl-CDPdiacylglycerol:sn-glycerol-3-phosphate 3-phosphatidyltransferase, EC 2.7.8.5
   Glycerol-3-phosphate + CDP-1,2-diisoheptadecanoylglycerol ⇌ CMP + Diisoheptadecanoylphosphatidylglycerophosphate  (cytosol)
   Genes: pgsA [NT01CX_RS06170]

64. isoheptadecanoyl-Phosphatidylglycerophosphate phosphohydrolase, EC 3.1.3.27
   H2O + Diisoheptadecanoylphosphatidylglycerophosphate → Phosphate + H+ + Diisoheptadecanoylphosphatidylglycerol  (cytosol)

65. 14-methyl-pentadecanoyl-ACP:[acyl-carrier-protein] transferase, EC 2.3.1.0
   CoA + 2 H+ + 14-methyl-pentadecanoyl-ACP ⇌ fa6coa + ACP  (cytosol)
   Genes: fabD [NT01CX_RS00290]

66. isohexadecanoyl-1-acylglycerol-3-phosphate O-acyltransferase, EC 2.3.1.51
   fa6coa + 1-isohexadecanoyl-sn-glycerol 3-phosphate → CoA + H+ + 1,2-diisohexadecanoyl-sn-glycerol 3-phosphate  (cytosol)
   Genes: NT01CX_RS08385 and NT01CX_RS02610

67. isohexadecanoyl-phosphatidate cytidylyltransferase, EC 2.7.7.41
   CTP + 1,2-diisohexadecanoyl-sn-glycerol 3-phosphate ⇌ PPi + H+ + CDP-1,2-diisohexadecanoylglycerol  (cytosol)
   Genes: NT01CX_RS06270

68. isohexadecanoyl-CDPdiacylglycerol-serine O-phosphatidyltransferase, EC 2.7.8.8
   L-Serine + CDP-1,2-diisohexadecanoylglycerol → CMP + 2 H+ + Diisohexadecanoylphosphatidylserine  (cytosol)
   Genes: pssA [NT01CX_RS02565]

69. isohexadecanoyl-CDPdiacylglycerol:sn-glycerol-3-phosphate 3-phosphatidyltransferase, EC 2.7.8.5
   Glycerol-3-phosphate + CDP-1,2-diisohexadecanoylglycerol ⇌ CMP + Diisohexadecanoylphosphatidylglycerophosphate  (cytosol)
   Genes: pgsA [NT01CX_RS06170]

70. isohexadecanoyl-Diacylglycerol kinase, EC 2.7.1.107
   ATP + 1,2-Diisohexadecanoyl-sn-glycerol ⇌ ADP + 1,2-diisohexadecanoyl-sn-glycerol 3-phosphate  (cytosol)
   Genes: NT01CX_RS07920

71. isohexadecanoyl-glycerol-3-phosphate O-acyltransferase, EC 2.3.1.15
   Glycerol-3-phosphate + fa6coa → CoA + 1-isohexadecanoyl-sn-glycerol 3-phosphate  (cytosol)
   Genes: plsX [NT01CX_RS06635]

72. 3-methylbutanoyl-CoA:[acyl-carrier-protein] transferase, EC 2.3.1.0
   Isovaleryl-CoA + ACP ⇌ CoA + H+ + isovaleryl-ACP  (cytosol)
   Genes: fabD [NT01CX_RS00290]

73. 3-methylbutanoyl-ACP:malonyl-[acyl-carrier-protein] C-acyltransferase (decarboxylating), EC 2.3.1.0
   Malonyl-acyl-carrierprotein- + isovaleryl-ACP → CO2 + ACP + 5-methyl-3-oxo-hexanoyl-ACP  (cytosol)
   Genes: NT01CX_RS00275 and fabF [NT01CX_RS00300]

74. 5-methyl-3-oxo-hexanoyl-ACP:NADP+ oxidoreductase, EC 1.1.1.0
   NADPH + H+ + 5-methyl-3-oxo-hexanoyl-ACP ⇌ NADP + 5-methyl-3-hydroxy-hexanoyl-ACP  (cytosol)
   Genes: ymfI [NT01CX_RS09405] and fabG [NT01CX_RS00295]

75. 5-methyl-3-hydroxy-hexanoyl-ACP hydro-lyase, EC 4.2.1.0
   5-methyl-3-hydroxy-hexanoyl-ACP → H2O + 5-methyl-trans-hex-2-enoyl-ACP  (cytosol)

76. 5-methyl-trans-hex-2-enoyl-ACP:NAD+ oxidoreductase (A-specific), EC 1.3.1.0
   NADH + H+ + 5-methyl-trans-hex-2-enoyl-ACP → NAD + 5-methyl-hexanoyl-ACP  (cytosol)

77. 5-methyl-hexanoyl-ACP:malonyl-[acyl-carrier-protein] C-acyltransferase (decarboxylating), EC 2.3.1.0
   Malonyl-acyl-carrierprotein- + 5-methyl-hexanoyl-ACP → CO2 + ACP + 7-methyl-3-oxo-octanoyl-ACP  (cytosol)
   Genes: NT01CX_RS00275 and fabF [NT01CX_RS00300]

78. 7-methyl-3-oxo-octanoyl-ACP:NADP+ oxidoreductase, EC 1.1.1.0
   NADPH + H+ + 7-methyl-3-oxo-octanoyl-ACP ⇌ NADP + 7-methyl-3-hydroxy-octanoyl-ACP  (cytosol)
   Genes: ymfI [NT01CX_RS09405] and fabG [NT01CX_RS00295]

79. 7-methyl-3-hydroxy-octanoyl-ACP hydro-lyase, EC 4.2.1.0
   7-methyl-3-hydroxy-octanoyl-ACP → H2O + 7-methyl-trans-oct-2-enoyl-ACP  (cytosol)

80. 7-methyl-trans-oct-2-enoyl-ACP:NAD+ oxidoreductase (A-specific), EC 1.3.1.0
   NADH + H+ + 7-methyl-trans-oct-2-enoyl-ACP → NAD + 7-methyl-octanoyl-ACP  (cytosol)

81. 7-methyl-octanoyl-ACP:malonyl-[acyl-carrier-protein] C-acyltransferase (decarboxylating), EC 2.3.1.0
   Malonyl-acyl-carrierprotein- + 7-methyl-octanoyl-ACP → CO2 + ACP + 9-methyl-3-oxo-decanoyl-ACP  (cytosol)
   Genes: NT01CX_RS00275 and fabF [NT01CX_RS00300]

82. 9-methyl-3-oxo-decanoyl-ACP:NADP+ oxidoreductase, EC 1.1.1.0
   NADPH + H+ + 9-methyl-3-oxo-decanoyl-ACP ⇌ NADP + 9-methyl-3-hydroxy-decanoyl-ACP  (cytosol)
   Genes: ymfI [NT01CX_RS09405] and fabG [NT01CX_RS00295]

83. 9-methyl-3-hydroxy-decanoyl-ACP hydro-lyase, EC 4.2.1.0
   9-methyl-3-hydroxy-decanoyl-ACP → H2O + 9-methyl-trans-dec-2-enoyl-ACP  (cytosol)

84. 9-methyl-trans-dec-2-enoyl-ACP:NAD+ oxidoreductase (A-specific), EC 1.3.1.0
   NADH + H+ + 9-methyl-trans-dec-2-enoyl-ACP → NAD + 9-methyl-decanoyl-ACP  (cytosol)

85. 9-methyl-decanoyl-ACP:malonyl-[acyl-carrier-protein] C-acyltransferase (decarboxylating), EC 2.3.1.0
   Malonyl-acyl-carrierprotein- + 9-methyl-decanoyl-ACP → CO2 + ACP + 11-methyl-3-oxo-dodecanoyl-ACP  (cytosol)
   Genes: NT01CX_RS00275 and fabF [NT01CX_RS00300]

86. 11-methyl-3-oxo-dodecanoyl-ACP:NADP+ oxidoreductase, EC 1.1.1.0
   NADPH + H+ + 11-methyl-3-oxo-dodecanoyl-ACP ⇌ NADP + 11-methyl-3-hydroxy-dodecanoyl-ACP  (cytosol)
   Genes: ymfI [NT01CX_RS09405] and fabG [NT01CX_RS00295]

87. 11-methyl-3-hydroxy-dodecanoyl-ACP hydro-lyase, EC 4.2.1.0
   11-methyl-3-hydroxy-dodecanoyl-ACP → H2O + 11-methyl-trans-dodec-2-enoyl-ACP  (cytosol)

88. 11-methyl-trans-dodec-2-enoyl-ACP:NAD+ oxidoreductase (A-specific), EC 1.3.1.0
   NADH + H+ + 11-methyl-trans-dodec-2-enoyl-ACP → NAD + 11-methyl-dodecanoyl-ACP  (cytosol)

89. 11-methyl-dodecanoyl-ACP:malonyl-[acyl-carrier-protein] C-acyltransferase (decarboxylating), EC 2.3.1.0
   Malonyl-acyl-carrierprotein- + 11-methyl-dodecanoyl-ACP → CO2 + ACP + 13-methyl-3-oxo-tetra-decanoyl-ACP  (cytosol)
   Genes: NT01CX_RS00275 and fabF [NT01CX_RS00300]

90. 13-methyl-3-oxo-tetra-decanoyl-ACP:NADP+ oxidoreductase, EC 1.1.1.0
   NADPH + H+ + 13-methyl-3-oxo-tetra-decanoyl-ACP ⇌ NADP + 13-methyl-3-hydroxy-tetra-decanoyl-ACP  (cytosol)
   Genes: ymfI [NT01CX_RS09405] and fabG [NT01CX_RS00295]

91. 13-methyl-3-hydroxy-tetra-decanoyl-ACP hydro-lyase, EC 4.2.1.0
   13-methyl-3-hydroxy-tetra-decanoyl-ACP → H2O + 13-methyl-trans-tetra-dec-2-enoyl-ACP  (cytosol)

92. 13-methyl-trans-tetra-dec-2-enoyl-ACP:NAD+ oxidoreductase (A-specific), EC 1.3.1.0
   NADH + H+ + 13-methyl-trans-tetra-dec-2-enoyl-ACP → NAD + 13-methyl-tetra-decanoyl-ACP  (cytosol)

93. 13-methyl-tetra-decanoyl-ACP:malonyl-[acyl-carrier-protein] C-acyltransferase (decarboxylating), EC 2.3.1.0
   Malonyl-acyl-carrierprotein- + 13-methyl-tetra-decanoyl-ACP → CO2 + ACP + 15-methyl-3-oxo-hexa-decanoyl-ACP  (cytosol)
   Genes: NT01CX_RS00275 and fabF [NT01CX_RS00300]

94. 15-methyl-3-oxo-hexa-decanoyl-ACP:NADP+ oxidoreductase, EC 1.1.1.0
   NADPH + H+ + 15-methyl-3-oxo-hexa-decanoyl-ACP ⇌ NADP + 15-methyl-3-hydroxy-hexa-decanoyl-ACP  (cytosol)
   Genes: ymfI [NT01CX_RS09405] and fabG [NT01CX_RS00295]

95. 15-methyl-3-hydroxy-hexa-decanoyl-ACP hydro-lyase, EC 4.2.1.0
   15-methyl-3-hydroxy-hexa-decanoyl-ACP → H2O + 15-methyl-trans-hexa-dec-2-enoyl-ACP  (cytosol)

96. 15-methyl-trans-hexa-dec-2-enoyl-ACP:NAD+ oxidoreductase (A-specific), EC 1.3.1.0
   NADH + H+ + 15-methyl-trans-hexa-dec-2-enoyl-ACP → NAD + 15-methyl-hexa-decanoyl-ACP  (cytosol)

97. 4-methyl-3-oxo-pentanoyl-ACP:NADP+ oxidoreductase, EC 1.1.1.0
   NADPH + H+ + 4-methyl-3-oxo-pentanoyl-ACP ⇌ NADP + 4-methyl-3-hydroxy-pentanoyl-ACP  (cytosol)
   Genes: ymfI [NT01CX_RS09405] and fabG [NT01CX_RS00295]

98. 4-methyl-3-oxo-hexanoyl-ACP:NADP+ oxidoreductase, EC 1.1.1.0
   NADPH + H+ + 4-methyl-3-oxo-hexanoyl-ACP ⇌ NADP + 4-methyl-3-hydroxy-hexanoyl-ACP  (cytosol)
   Genes: ymfI [NT01CX_RS09405] and fabG [NT01CX_RS00295]

99. 4-methyl-3-hydroxy-hexanoyl-ACP hydro-lyase, EC 4.2.1.0
   4-methyl-3-hydroxy-hexanoyl-ACP → H2O + 4-methyl-trans-hex-2-enoyl-ACP  (cytosol)

100. 4-methyl-trans-hex-2-enoyl-ACP:NAD+ oxidoreductase (A-specific), EC 1.3.1.0
   NADH + H+ + 4-methyl-trans-hex-2-enoyl-ACP → NAD + 4-methyl-hexanoyl-ACP  (cytosol)

101. 4-methyl-hexanoyl-ACP:malonyl-[acyl-carrier-protein] C-acyltransferase (decarboxylating), EC 2.3.1.0
   Malonyl-acyl-carrierprotein- + 4-methyl-hexanoyl-ACP → CO2 + ACP + 6-methyl-3-oxo-octanoyl-ACP  (cytosol)
   Genes: NT01CX_RS00275 and fabF [NT01CX_RS00300]

102. 6-methyl-3-oxo-octanoyl-ACP:NADP+ oxidoreductase, EC 1.1.1.0
   NADPH + H+ + 6-methyl-3-oxo-octanoyl-ACP ⇌ NADP + 6-methyl-3-hydroxy-octanoyl-ACP  (cytosol)
   Genes: ymfI [NT01CX_RS09405] and fabG [NT01CX_RS00295]

103. 6-methyl-3-hydroxy-octanoyl-ACP hydro-lyase, EC 4.2.1.0
   6-methyl-3-hydroxy-octanoyl-ACP → H2O + 6-methyl-trans-oct-2-enoyl-ACP  (cytosol)